halo_metacycmodel_80 (Halo-GEM): coenzyme A biosynthesis I (prokaryotic)
Organism: an organism that the file does not name
4 reactions and 3 genes.

reaction | equation | compartment | EC | gene rule | PMID
phosphopantothenoylcysteine synthetase | (R)-4'-phosphopantothenate + CTP + L-cysteine => CMP + diphosphate + H+ + (R)-4'-phosphopantothenoyl-L-cysteine | system | 6.3.2.5 | g2442 | -
phosphopantothenoylcysteine decarboxylase;4'-phosphopantothenoylcysteine decarboxylase | H+ + (R)-4'-phosphopantothenoyl-L-cysteine => CO2 + 4'-phosphopantetheine | system | 4.1.1.36 | g2442 | -
4'-phosphopantetheine adenylyltransferase;pantetheine-phosphate adenylyltransferase;4'-phosphopantotheine adenylyltransferase | ATP + 4'-phosphopantetheine + H+ => 3'-dephospho-CoA + diphosphate | system | 2.7.7.3 | g1222 | -
dephospho-CoA kinase | ATP + 3'-dephospho-CoA => ADP + CoA + H+ | system | 2.7.1.24 | g0029 | -